Pyruvate metabolism in Symbiobacterium thermophilum (strain T / IAM 14863)
Subsystem of Path2Models BMID000000140918, a genome-scale metabolic model of Symbiobacterium thermophilum (strain T / IAM 14863). It holds 34 reactions and 78 genes.
The model assigns no subsystems; reactions are grouped by the KEGG pathway of their KEGG reaction, so a group may be only a fragment of its pathway. Arrows are two-way because the pipeline did not curate directions.

1. Acetyl-CoA:acetyl-CoA C-acetyltransferase, EC 2.3.1.16, 2.3.1.9
   CoA + acetoacetyl-CoA(4-) <-> 2 acetyl-CoA(4-)  (intracellular)
   Genes: STH2913 or STH720 or STH725 or STH804

2. acetyl-CoA:enzyme N6-(dihydrolipoyl)lysine S-acetyltransferase, EC 2.3.1.12
   dihydrolipoylprotein + acetyl-CoA(4-) <-> CoA + [Dihydrolipoyllysine-residue acetyltransferase] S-acetyldihydrolipoyllysine  (intracellular)
   Genes: STH413 or STH2163 or STH411 or STH412 or STH414 or STH3262 or STH3264

3. R03270, EC 1.2.4.1
   H(+) + [Dihydrolipoyllysine-residue acetyltransferase] S-acetyldihydrolipoyllysine + Thiamine diphosphate <-> 2-Hydroxyethyl-ThPP + Enzyme N6-(lipoyl)lysine  (intracellular)
   Genes: STH411 or STH412 or STH2163 or STH413 or STH414 or STH3262 or STH3264

4. pyruvate:thiamin diphosphate acetaldehydetransferase (decarboxylating), EC 1.2.4.1, 2.2.1.6, 4.1.1.1
   H(+) + H(+) + pyruvate + Thiamine diphosphate <-> CO(2) + 2-Hydroxyethyl-ThPP  (intracellular)
   Genes: STH411 or STH412 or STH1014 or STH2684 or STH2689 or STH2163 or STH413 or STH414 or STH3262 or STH3264 or MetaCyc_GJMM_453_MONOMER or MetaCyc_GJMM_454_MONOMER or MetaCyc_GJMM_455_MONOMER or MetaCyc_GJMM_456_MONOMER

5. pyruvate:ferredoxin 2-oxidoreductase (CoA-acetylating), EC 1.2.7.-, 1.2.7.1
   H(+) + CO(2) + reduced ferredoxin + acetyl-CoA(4-) <-> CoA + oxidized ferredoxin + pyruvate  (intracellular)
   Genes: STH3262 or STH3264 or STH115 or STH2163 or STH411 or STH412 or STH413 or STH414 or STH3167

6. ATP:pyruvate 2-O-phosphotransferase, EC 2.7.1.40
   pyruvate + ATP <-> H(+) + ADP + phosphoenolpyruvate  (intracellular)
   Genes: STH838 or STH1694 or MetaCyc_GJMM_897_MONOMER

7. ATP:pyruvate,phosphate phosphotransferase, EC 2.7.9.1
   pyruvate + ATP + phosphate <-> H(+) + diphosphate(3-) + AMP + phosphoenolpyruvate  (intracellular)
   Genes: STH586 or MetaCyc_GJMM_628_MONOMER

8. NTP:pyruvate O2-phosphotransferase, EC 2.7.1.40
   pyruvate + ribonucleoside triphosphate <-> ribonucleoside diphosphate + phosphoenolpyruvate  (intracellular)
   Genes: STH838

9. ATP:pyruvate,water phosphotransferase, EC 2.7.9.2
   H2O + pyruvate + ATP <-> 2 H(+) + AMP + phosphoenolpyruvate + phosphate  (intracellular)
   Genes: STH838 or MetaCyc_GJMM_628_MONOMER

10. ATP:oxaloacetate carboxy-lyase (transphosphorylating;phosphoenolpyruvate-forming), EC 4.1.1.49
   CO(2) + ADP + phosphoenolpyruvate <-> ATP + oxaloacetate  (intracellular)

11. (S)-malate:NAD+ oxidoreductase, EC 1.1.1.299, 1.1.1.37, 1.1.1.38
   H(+) + NADH(2-) + oxaloacetate <-> NAD(+) + (S)-malate  (intracellular)
   Genes: STH2543 or MetaCyc_GJMM_1388_MONOMER or MetaCyc_GJMM_2624_MONOMER

12. (S)-malate hydro-lyase (fumarate-forming), EC 4.2.1.2
   H2O + fumarate(2-) <-> (S)-malate  (intracellular)
   Genes: STH2535 or STH2536 or STH2641 or STH2642 or MetaCyc_GJMM_2616_MONOMER or MetaCyc_GJMM_2726_MONOMER or MetaCyc_GJMM_2617_MONOMER or MetaCyc_GJMM_2725_MONOMER

13. (S)-malate:NAD+ oxidoreductase (decarboxylating), EC 1.1.1.38, 1.1.1.39, 1.1.1.40, 4.1.1.3
   NAD(+) + (S)-malate <-> NADH(2-) + CO(2) + pyruvate  (intracellular)
   Genes: STH1319 or STH2534 or MetaCyc_GJMM_2615_MONOMER

14. oxaloacetate carboxy-lyase (pyruvate-forming), EC 1.1.1.38, 1.1.1.40, 4.1.1.-, 4.1.1.3
   H(+) + oxaloacetate <-> CO(2) + pyruvate  (intracellular)
   Genes: STH2182

15. (S)-Malate:NADP+ oxidoreductase(oxaloacetate-decarboxylating), EC 1.1.1.38, 1.1.1.39, 1.1.1.40, 4.1.1.3
   CO(2) + pyruvate + NADPH <-> NADP(+) + (S)-malate  (intracellular)
   Genes: MetaCyc_GJMM_2615_MONOMER

16. acetyl-CoA:glyoxylate C-acetyltransferase (thioester-hydrolysing, carboxymethyl-forming), EC 2.3.3.9, 4.1.3.2
   H2O + acetyl-CoA(4-) + glyoxylate <-> H(+) + CoA + (S)-malate  (intracellular)
   Genes: STH589 or MetaCyc_GJMM_631_MONOMER

17. (S)-malate:NADP+ oxidoreductase, EC 1.1.1.299, 1.1.1.82
   H(+) + oxaloacetate + NADPH <-> NADP(+) + (S)-malate  (intracellular)
   Genes: STH2543 or MetaCyc_GJMM_2615_MONOMER

18. Pyruvate:carbon-dioxide ligase (ADP-forming), EC 6.4.1.1
   pyruvate + ATP + bicarbonate <-> H(+) + oxaloacetate + ADP + phosphate  (intracellular)
   Genes: STH2182 or MetaCyc_GJMM_2257_MONOMER

19. Acetyl-CoA:formate C-acetyltransferase, EC 1.97.1.4, 2.3.1.54
   CoA + pyruvate <-> acetyl-CoA(4-) + formate  (intracellular)
   Genes: STH115 or STH2163 or STH3262 or STH3264 or STH411 or STH412 or STH413 or STH414 or MetaCyc_GJMM_131_MONOMER

20. acetyl-CoA:3-methyl-2-oxobutanoate C-acetyltransferase (thioester-hydrolysing, carboxymethyl-forming), EC 2.3.3.13, 4.1.3.12
   H2O + acetyl-CoA(4-) + 3-methyl-2-oxobutanoate <-> H(+) + CoA + (2S)-2-isopropylmalate(2-)  (intracellular)
   Genes: STH1988 or STH2687 or MetaCyc_GJMM_2058_MONOMER or MetaCyc_GJMM_2771_MONOMER

21. acetyl-CoA:phosphate acetyltransferase, EC 2.3.1.8
   CoA + acetyl phosphate(2-) <-> acetyl-CoA(4-) + phosphate  (intracellular)
   Genes: STH2526 or MetaCyc_GJMM_1898_MONOMER

22. acetyl adenylate:CoA acetyltransferase, EC 6.2.1.1
   H(+) + AMP + acetyl-CoA(4-) <-> CoA + acetyl AMP  (intracellular)
   Genes: STH1025 or STH2321 or STH881

23. ATP:acetate adenylyltransferase, EC 6.2.1.1
   H(+) + acetate + ATP <-> diphosphate(3-) + acetyl AMP  (intracellular)
   Genes: STH1025 or STH2321 or STH881

24. diphosphate:acetate phosphotransferase, EC 2.7.2.12
   acetyl phosphate(2-) + phosphate <-> diphosphate(3-) + acetate  (intracellular)
   Genes: STH2585

25. ATP:acetate phosphotransferase, EC 2.7.2.1, 2.7.2.15
   acetyl phosphate(2-) + ADP <-> acetate + ATP  (intracellular)
   Genes: STH2585 or MetaCyc_GJMM_2668_MONOMER

26. Acetate:CoA ligase (ADP-forming), EC 6.2.1.13
   CoA + acetate + ATP <-> acetyl-CoA(4-) + ADP + phosphate  (intracellular)
   Genes: STH1025 or STH2321 or STH881

27. Acetyl-CoA:carbon-dioxide ligase (ADP-forming), EC 6.4.1.2
   H(+) + malonyl-CoA(5-) + ADP + phosphate <-> acetyl-CoA(4-) + ATP + bicarbonate  (intracellular)
   Genes: STH1190 or STH1191 or STH1572

28. acetaldehyde:NAD+ oxidoreductase (CoA-acetylating), EC 1.2.1.10
   H(+) + NADH(2-) + acetyl-CoA(4-) <-> CoA + acetaldehyde + NAD(+)  (intracellular)

29. enzyme N6-(dihydrolipoyl)lysine:NAD+ oxidoreductase, EC 1.8.1.4
   H(+) + NADH(2-) + Enzyme N6-(lipoyl)lysine <-> dihydrolipoylprotein + NAD(+)  (intracellular)
   Genes: STH2163 or STH414 or STH1316 or STH1317 or STH221 or STH222 or STH223 or STH224 or STH2160 or STH2161 or STH2162 or STH583 or STH411 or STH412 or STH413 or STH3262 or STH3264

30. (R)-Lactate:NAD+ oxidoreductase, EC 1.1.1.28
   H(+) + NADH(2-) + pyruvate <-> (R)-lactate + NAD(+)  (intracellular)
   Genes: MetaCyc_GJMM_9_MONOMER

31. (R)-S-Lactoylglutathione hydrolase, EC 3.1.2.6
   H(+) + (R)-lactate + glutathione <-> (R)-S-lactoylglutathionate(1-) + H2O  (intracellular)

32. (R)-S-Lactoylglutathione methylglyoxal-lyase (isomerizing), EC 4.4.1.5
   methylglyoxal + glutathione <-> (R)-S-lactoylglutathionate(1-)  (intracellular)
   Genes: MetaCyc_GJMM_1257_MONOMER

33. (S)-Lactate:NAD+ oxidoreductase, EC 1.1.1.27
   H(+) + NADH(2-) + pyruvate <-> (S)-lactate + NAD(+)  (intracellular)
   Genes: MetaCyc_GJMM_2624_MONOMER

34. Succinate:ubiquinone oxidoreductase, EC 1.3.5.1
   succinate(2-) + Ubiquinone <-> Ubiquinol + fumarate(2-)  (intracellular)
   Genes: STH2637 or STH2638 or STH2639 or STH2640 or STH3174 or STH3175 or STH3176 or STH474

Genes: STH411, STH412, STH1014, STH2684, STH2689, STH2163, STH413, STH414, STH3262, STH3264, MetaCyc_GJMM_453_MONOMER, MetaCyc_GJMM_454_MONOMER, MetaCyc_GJMM_455_MONOMER, MetaCyc_GJMM_456_MONOMER, STH838, STH1694, MetaCyc_GJMM_897_MONOMER, STH1316, STH1317, STH221, STH222, STH223, STH224, STH2160, STH2161, STH2162, STH583, STH115, STH3167, STH2535, STH2536, STH2641, STH2642, MetaCyc_GJMM_2616_MONOMER, MetaCyc_GJMM_2726_MONOMER, MetaCyc_GJMM_2617_MONOMER, MetaCyc_GJMM_2725_MONOMER, STH2543, MetaCyc_GJMM_1388_MONOMER, MetaCyc_GJMM_2624_MONOMER, STH2182, MetaCyc_GJMM_2257_MONOMER, STH2913, STH720, STH725, STH804, STH1988, STH2687, MetaCyc_GJMM_2058_MONOMER, MetaCyc_GJMM_2771_MONOMER, STH2526, MetaCyc_GJMM_1898_MONOMER, STH2585, MetaCyc_GJMM_2668_MONOMER, STH586, MetaCyc_GJMM_628_MONOMER, STH1319, STH2534, MetaCyc_GJMM_2615_MONOMER, MetaCyc_GJMM_131_MONOMER, STH589, MetaCyc_GJMM_631_MONOMER, STH1025, STH2321, STH881, STH1190, STH1191, STH1572, STH2637, STH2638, STH2639, STH2640, STH3174, STH3175, STH3176, STH474, MetaCyc_GJMM_1257_MONOMER, MetaCyc_GJMM_9_MONOMER